# Cardiolipin Biosynthesis CL(i-13:0/21:0/22:0/i-22:0) (SMP0339223, PW344961)

Organism: Mus musculus
Category: Metabolite Pathway / Metabolic
Propagated by homology from PW254847

## Description
Cardiolipin (CL) is an important component of the inner mitochondrial membrane where it constitutes about 20% of the total lipid composition. It is essential for the optimal function of numerous enzymes that are involved in mitochondrial energy metabolism (Wikipedia). Cardiolipin biosynthesis occurs mainly in the mitochondria, but there also exists an alternative synthesis route for CDP-diacylglycerol that takes place in the endoplasmic reticulum. This second route may supplement this pathway. All membrane-localized enzymes are coloured dark green in the image. First, dihydroxyacetone phosphate (or glycerone phosphate) from glycolysis is used by the cytosolic enzyme glycerol-3-phosphate dehydrogenase [NAD(+)] to synthesize sn-glycerol 3-phosphate. Second, the mitochondrial outer membrane enzyme glycerol-3-phosphate acyltransferase esterifies an acyl-group to the sn-1 position of sn-glycerol 3-phosphate to form 1-acyl-sn-glycerol 3-phosphate (lysophosphatidic acid or LPA). Third, the enzyme 1-acyl-sn-glycerol-3-phosphate acyltransferase converts LPA into phosphatidic acid (PA or 1,2-diacyl-sn-glycerol 3-phosphate) by esterifying an acyl-group to the sn-2 position of the glycerol backbone. PA is then transferred to the inner mitochondrial membrane to continue cardiolipin synthesis. Fourth, magnesium-dependent phosphatidate cytidylyltransferase catalyzes the conversion of PA into CDP-diacylglycerol. Fifth, CDP-diacylglycerol--glycerol-3-phosphate 3-phosphatidyltransferase synthesizes phosphatidylglycerophosphate (PGP). Sixth, phosphatidylglycerophosphatase and protein-tyrosine phosphatase dephosphorylates PGP to form phosphatidylglycerol (PG). Last, cardiolipin synthase catalyzes the synthesis of cardiolipin by transferring a phosphatidyl group from a second CDP-diacylglycerol to PG. It requires a divalent metal cation cofactor.

## Proteins
Glycerol-3-phosphate dehydrogenase [NAD(+)], cytoplasmic (Gpd1, P13707); Glycerol-3-phosphate dehydrogenase [NAD(+)], cytoplasmic (Gpd1, Q5DTS5); 1-Acyl-sn-glycerol-3-phosphate acyltransferase epsilon (Agpat5, Q9D1E8); 1-acyl-sn-glycerol-3-phosphate acyltransferase epsilon (Agpat5, Q8CGN6); Phosphatidate cytidylyltransferase 2 (Cds2, Q99L43); Phosphatidate cytidylyltransferase 2 (Cds2, Q6NSU1); CDP-diacylglycerol--glycerol-3-phosphate 3-phosphatidyltransferase, mitochondrial (Pgs1, Q8BHF7); CDP-diacylglycerol--glycerol-3-phosphate 3-phosphatidyltransferase, mitochondrial (Pgs1, Q8R4R7); Phosphatidylglycerophosphatase and protein-tyrosine phosphatase 1 (Ptpmt1, Q66GT5); Phosphatidylglycerophosphatase and protein-tyrosine phosphatase 1 (Ptpmt1, Q9D622); Glycerol-3-phosphate acyltransferase; Cardiolipin synthase

## Genes in the diagram
Gpam, Crls1

## Metabolites
Coenzyme A; Cytidine monophosphate; Cytidine triphosphate; Dihydroxyacetone phosphate; Glycerol 3-phosphate; Heneicosanoyl-CoA; Hydrogen Ion; Isotridecanoyl-CoA; LysoPA(i-13:0/0:0); NAD; NADH; PG(16:0/16:0); Phosphate; Pyrophosphate; Water

## Reactions among these elements
1. Dihydroxyacetone phosphate + NADH => Glycerol 3-phosphate + NAD; enzyme: Glycerol-3-phosphate dehydrogenase [NAD(+)], cytoplasmic (Gpd1)
2. Isotridecanoyl-CoA + Glycerol 3-phosphate => Coenzyme A + LysoPA(i-13:0/0:0); enzyme: Glycerol-3-phosphate acyltransferase

## References
PMID 3027100, PMID 3755721, PMID 3015943, PMID 1721057, PMID 16682971, PMID 16141072